SLIME pseudo reaction in an organism or community that the file does not name (part 2 of 2)
Subsystem of Model Exported from COBRA Toolbox (emilpaulitz/PCM), a genome-scale metabolic model of an organism or community that the file does not name. It holds 210 reactions.

113. SLIME reaction (SLIMEr_1286)
   [GL0301] TG(16:1(7Z)/16:1(7Z)/16:1(7Z)) [plastoglobuli] → 3 FA 16:1(7Z) chain [chloroplast] + TG backbone [chloroplast]

114. SLIME reaction (SLIMEr_1287)
   [GL0301] TG(16:0/16:0/16:3(7Z,10Z,13Z)) [plastoglobuli] → 2 FA 16:0 chain [chloroplast] + FA 16:3(7Z,10Z,13Z) chain [chloroplast] + TG backbone [chloroplast]

115. SLIME reaction (SLIMEr_1288)
   [GL0301] TG(16:2(7Z,10Z)/16:2(7Z,10Z)/16:0) [plastoglobuli] → FA 16:0 chain [chloroplast] + 2 FA 16:2(7Z,10Z) chain [chloroplast] + TG backbone [chloroplast]

116. SLIME reaction (SLIMEr_1289)
   [GL0301] TG(16:1(7Z)_16:1(7Z)_16:2(7Z,10Z)) [plastoglobuli] → 2 FA 16:1(7Z) chain [chloroplast] + FA 16:2(7Z,10Z) chain [chloroplast] + TG backbone [chloroplast]

117. SLIME reaction (SLIMEr_1290)
   [GL0301] TG(16:1(7Z)/16:0/16:3(7Z,10Z,13Z)) [plastoglobuli] → FA 16:0 chain [chloroplast] + FA 16:1(7Z) chain [chloroplast] + FA 16:3(7Z,10Z,13Z) chain [chloroplast] + TG backbone [chloroplast]

118. SLIME reaction (SLIMEr_1291)
   [GL0301] TG(16:2(7Z,10Z)/16:3(7Z,10Z,13Z)/16:0) [plastoglobuli] → FA 16:0 chain [chloroplast] + FA 16:2(7Z,10Z) chain [chloroplast] + FA 16:3(7Z,10Z,13Z) chain [chloroplast] + TG backbone [chloroplast]

119. SLIME reaction (SLIMEr_1292)
   [GL0301] TG(16:1(7Z)_16:2(7Z,10Z)_16:2(7Z,10Z)) [plastoglobuli] → FA 16:1(7Z) chain [chloroplast] + 2 FA 16:2(7Z,10Z) chain [chloroplast] + TG backbone [chloroplast]

120. SLIME reaction (SLIMEr_1293)
   [GL0301] TG(16:1(7Z)/16:1(7Z)/16:3(7Z,10Z,13Z)) [plastoglobuli] → 2 FA 16:1(7Z) chain [chloroplast] + FA 16:3(7Z,10Z,13Z) chain [chloroplast] + TG backbone [chloroplast]

121. SLIME reaction (SLIMEr_1294)
   [GL0301] TG(16:1(7Z)_16:2(7Z,10Z)_16:3(7Z,10Z,13Z)) [plastoglobuli] → FA 16:1(7Z) chain [chloroplast] + FA 16:2(7Z,10Z) chain [chloroplast] + FA 16:3(7Z,10Z,13Z) chain [chloroplast] + TG backbone [chloroplast]

122. SLIME reaction (SLIMEr_1295)
   [GL0301] TG(16:2(7Z,10Z)/16:2(7Z,10Z)/16:2(7Z,10Z)) [plastoglobuli] → 3 FA 16:2(7Z,10Z) chain [chloroplast] + TG backbone [chloroplast]

123. SLIME reaction (SLIMEr_1296)
   [GL0301] TG(16:2(7Z,10Z)_16:2(7Z,10Z)_16:3(7Z,10Z,13Z)) [plastoglobuli] → 2 FA 16:2(7Z,10Z) chain [chloroplast] + FA 16:3(7Z,10Z,13Z) chain [chloroplast] + TG backbone [chloroplast]

124. SLIME reaction (SLIMEr_1297)
   [GL0301] TG(16:2(7Z,10Z)/16:3(7Z,10Z,13Z)/16:3(7Z,10Z,13Z)) [plastoglobuli] → FA 16:2(7Z,10Z) chain [chloroplast] + 2 FA 16:3(7Z,10Z,13Z) chain [chloroplast] + TG backbone [chloroplast]

125. SLIME reaction (SLIMEr_1299)
   [GL0301] TG(16:0/16:0/18:0) [plastoglobuli] → 2 FA 16:0 chain [chloroplast] + FA 18:0 chain [chloroplast] + TG backbone [chloroplast]

126. SLIME reaction (SLIMEr_1301)
   [GL0301] TG(16:0_16:0_18:1(9Z)) [plastoglobuli] → 2 FA 16:0 chain [chloroplast] + FA 18:1(9Z) chain [chloroplast] + TG backbone [chloroplast]

127. SLIME reaction (SLIMEr_1302)
   [GL0301] TG(16:1(7Z)/16:0/18:0) [plastoglobuli] → FA 16:0 chain [chloroplast] + FA 16:1(7Z) chain [chloroplast] + FA 18:0 chain [chloroplast] + TG backbone [chloroplast]

128. SLIME reaction (SLIMEr_1304)
   [GL0301] TG(16:0_16:1(7Z)_18:1(9Z)) [plastoglobuli] → FA 16:0 chain [chloroplast] + FA 16:1(7Z) chain [chloroplast] + FA 18:1(9Z) chain [chloroplast] + TG backbone [chloroplast]

129. SLIME reaction (SLIMEr_1305)
   [GL0301] TG(16:1(7Z)/16:1(7Z)/18:0) [plastoglobuli] → 2 FA 16:1(7Z) chain [chloroplast] + FA 18:0 chain [chloroplast] + TG backbone [chloroplast]

130. SLIME reaction (SLIMEr_1306)
   [GL0301] TG(16:0/16:0/18:2(9Z,12Z)) [plastoglobuli] → 2 FA 16:0 chain [chloroplast] + FA 18:2(9Z,12Z) chain [chloroplast] + TG backbone [chloroplast]

131. SLIME reaction (SLIMEr_1308)
   [GL0301] TG(16:0_16:0_18:3(9Z,12Z,15Z)) [plastoglobuli] → 2 FA 16:0 chain [chloroplast] + FA 18:3(9Z,12Z,15Z) chain [chloroplast] + TG backbone [chloroplast]

132. SLIME reaction (SLIMEr_1309)
   [GL0301] TG(16:0_16:2(7Z,10Z)_18:1(9Z)) [plastoglobuli] → FA 16:0 chain [chloroplast] + FA 16:2(7Z,10Z) chain [chloroplast] + FA 18:1(9Z) chain [chloroplast] + TG backbone [chloroplast]

133. SLIME reaction (SLIMEr_1310)
   [GL0301] TG(16:0_16:1(7Z)_18:2(9Z,12Z)) [plastoglobuli] → FA 16:0 chain [chloroplast] + FA 16:1(7Z) chain [chloroplast] + FA 18:2(9Z,12Z) chain [chloroplast] + TG backbone [chloroplast]

134. SLIME reaction (SLIMEr_1311)
   [GL0301] TG(16:1(7Z)_16:1(7Z)_18:1(9Z)) [plastoglobuli] → 2 FA 16:1(7Z) chain [chloroplast] + FA 18:1(9Z) chain [chloroplast] + TG backbone [chloroplast]

135. SLIME reaction (SLIMEr_1312)
   [GL0301] TG(16:1(7Z)/16:2(7Z,10Z)/18:0) [plastoglobuli] → FA 16:1(7Z) chain [chloroplast] + FA 16:2(7Z,10Z) chain [chloroplast] + FA 18:0 chain [chloroplast] + TG backbone [chloroplast]

136. SLIME reaction (SLIMEr_1313)
   [GL0301] TG(18:2(9Z,12Z)/16:2(7Z,10Z)/16:0) [plastoglobuli] → FA 16:0 chain [chloroplast] + FA 16:2(7Z,10Z) chain [chloroplast] + FA 18:2(9Z,12Z) chain [chloroplast] + TG backbone [chloroplast]

137. SLIME reaction (SLIMEr_1314)
   [GL0301] TG(16:0_16:1(7Z)_18:3(9Z,12Z,15Z)) [plastoglobuli] → FA 16:0 chain [chloroplast] + FA 16:1(7Z) chain [chloroplast] + FA 18:3(9Z,12Z,15Z) chain [chloroplast] + TG backbone [chloroplast]

138. SLIME reaction (SLIMEr_1315)
   [GL0301] TG(16:1(7Z)_16:2(7Z,10Z)_18:1(9Z)) [plastoglobuli] → FA 16:1(7Z) chain [chloroplast] + FA 16:2(7Z,10Z) chain [chloroplast] + FA 18:1(9Z) chain [chloroplast] + TG backbone [chloroplast]

139. SLIME reaction (SLIMEr_1316)
   [GL0301] TG(16:1(7Z)_16:1(7Z)_18:2(9Z,12Z)) [plastoglobuli] → 2 FA 16:1(7Z) chain [chloroplast] + FA 18:2(9Z,12Z) chain [chloroplast] + TG backbone [chloroplast]

140. SLIME reaction (SLIMEr_1317)
   [GL0301] TG(18:1(9Z)/16:0/16:3(7Z,10Z,13Z)) [plastoglobuli] → FA 16:0 chain [chloroplast] + FA 16:3(7Z,10Z,13Z) chain [chloroplast] + FA 18:1(9Z) chain [chloroplast] + TG backbone [chloroplast]

141. SLIME reaction (SLIMEr_1318)
   [GL0301] TG(16:2(7Z,10Z)/16:2(7Z,10Z)/18:0) [plastoglobuli] → 2 FA 16:2(7Z,10Z) chain [chloroplast] + FA 18:0 chain [chloroplast] + TG backbone [chloroplast]

142. SLIME reaction (SLIMEr_1319)
   [GL0301] TG(18:2(9Z,12Z)/16:3(7Z,10Z,13Z)/16:0) [plastoglobuli] → FA 16:0 chain [chloroplast] + FA 16:3(7Z,10Z,13Z) chain [chloroplast] + FA 18:2(9Z,12Z) chain [chloroplast] + TG backbone [chloroplast]

143. SLIME reaction (SLIMEr_1320)
   [GL0301] TG(16:0_16:2(7Z,10Z)_18:3(9Z,12Z,15Z)) [plastoglobuli] → FA 16:0 chain [chloroplast] + FA 16:2(7Z,10Z) chain [chloroplast] + FA 18:3(9Z,12Z,15Z) chain [chloroplast] + TG backbone [chloroplast]

144. SLIME reaction (SLIMEr_1321)
   [GL0301] TG(16:1(7Z)_16:2(7Z,10Z)_18:2(9Z,12Z)) [plastoglobuli] → FA 16:1(7Z) chain [chloroplast] + FA 16:2(7Z,10Z) chain [chloroplast] + FA 18:2(9Z,12Z) chain [chloroplast] + TG backbone [chloroplast]

145. SLIME reaction (SLIMEr_1322)
   [GL0301] TG(16:2(7Z,10Z)_16:2(7Z,10Z)_18:1(9Z)) [plastoglobuli] → 2 FA 16:2(7Z,10Z) chain [chloroplast] + FA 18:1(9Z) chain [chloroplast] + TG backbone [chloroplast]

146. SLIME reaction (SLIMEr_1323)
   [GL0301] TG(18:1(9Z)/16:1(7Z)/16:3(7Z,10Z,13Z)) [plastoglobuli] → FA 16:1(7Z) chain [chloroplast] + FA 16:3(7Z,10Z,13Z) chain [chloroplast] + FA 18:1(9Z) chain [chloroplast] + TG backbone [chloroplast]

147. SLIME reaction (SLIMEr_1324)
   [GL0301] TG(16:2(7Z,10Z)/16:3(7Z,10Z,13Z)/18:0) [plastoglobuli] → FA 16:2(7Z,10Z) chain [chloroplast] + FA 16:3(7Z,10Z,13Z) chain [chloroplast] + FA 18:0 chain [chloroplast] + TG backbone [chloroplast]

148. SLIME reaction (SLIMEr_1325)
   [GL0301] TG(16:1(7Z)/16:1(7Z)/18:3(9Z,12Z,15Z)) [plastoglobuli] → 2 FA 16:1(7Z) chain [chloroplast] + FA 18:3(9Z,12Z,15Z) chain [chloroplast] + TG backbone [chloroplast]

149. SLIME reaction (SLIMEr_1326)
   [GL0301] TG(16:0_16:3(7Z,10Z,13Z)_18:3(9Z,12Z,15Z)) [plastoglobuli] → FA 16:0 chain [chloroplast] + FA 16:3(7Z,10Z,13Z) chain [chloroplast] + FA 18:3(9Z,12Z,15Z) chain [chloroplast] + TG backbone [chloroplast]

150. SLIME reaction (SLIMEr_1327)
   [GL0301] TG(16:1(7Z)_16:3(7Z,10Z,13Z)_18:2(9Z,12Z)) [plastoglobuli] → FA 16:1(7Z) chain [chloroplast] + FA 16:3(7Z,10Z,13Z) chain [chloroplast] + FA 18:2(9Z,12Z) chain [chloroplast] + TG backbone [chloroplast]

151. SLIME reaction (SLIMEr_1328)
   [GL0301] TG(16:1(7Z)_16:2(7Z,10Z)_18:3(9Z,12Z,15Z)) [plastoglobuli] → FA 16:1(7Z) chain [chloroplast] + FA 16:2(7Z,10Z) chain [chloroplast] + FA 18:3(9Z,12Z,15Z) chain [chloroplast] + TG backbone [chloroplast]

152. SLIME reaction (SLIMEr_1329)
   [GL0301] TG(16:2(7Z,10Z)_16:2(7Z,10Z)_18:2(9Z,12Z)) [plastoglobuli] → 2 FA 16:2(7Z,10Z) chain [chloroplast] + FA 18:2(9Z,12Z) chain [chloroplast] + TG backbone [chloroplast]

153. SLIME reaction (SLIMEr_1330)
   [GL0301] TG(16:2(7Z,10Z)_16:3(7Z,10Z,13Z)_18:1(9Z)) [plastoglobuli] → FA 16:2(7Z,10Z) chain [chloroplast] + FA 16:3(7Z,10Z,13Z) chain [chloroplast] + FA 18:1(9Z) chain [chloroplast] + TG backbone [chloroplast]

154. SLIME reaction (SLIMEr_1331)
   [GL0301] TG(18:3(9Z,12Z,15Z)/16:3(7Z,10Z,13Z)/16:1(7Z)) [plastoglobuli] → FA 16:1(7Z) chain [chloroplast] + FA 16:3(7Z,10Z,13Z) chain [chloroplast] + FA 18:3(9Z,12Z,15Z) chain [chloroplast] + TG backbone [chloroplast]

155. SLIME reaction (SLIMEr_1332)
   [GL0301] TG(16:2(7Z,10Z)_16:3(7Z,10Z,13Z)_18:2(9Z,12Z)) [plastoglobuli] → FA 16:2(7Z,10Z) chain [chloroplast] + FA 16:3(7Z,10Z,13Z) chain [chloroplast] + FA 18:2(9Z,12Z) chain [chloroplast] + TG backbone [chloroplast]

156. SLIME reaction (SLIMEr_1333)
   [GL0301] TG(16:2(7Z,10Z)_16:2(7Z,10Z)_18:3(9Z,12Z,15Z)) [plastoglobuli] → 2 FA 16:2(7Z,10Z) chain [chloroplast] + FA 18:3(9Z,12Z,15Z) chain [chloroplast] + TG backbone [chloroplast]

157. SLIME reaction (SLIMEr_1334)
   [GL0301] TG(16:2(7Z,10Z)_16:3(7Z,10Z,13Z)_18:3(9Z,12Z,15Z)) [plastoglobuli] → FA 16:2(7Z,10Z) chain [chloroplast] + FA 16:3(7Z,10Z,13Z) chain [chloroplast] + FA 18:3(9Z,12Z,15Z) chain [chloroplast] + TG backbone [chloroplast]

158. SLIME reaction (SLIMEr_1335)
   [GL0301] TG(18:2(9Z,12Z)/16:3(7Z,10Z,13Z)/16:3(7Z,10Z,13Z)) [plastoglobuli] → 2 FA 16:3(7Z,10Z,13Z) chain [chloroplast] + FA 18:2(9Z,12Z) chain [chloroplast] + TG backbone [chloroplast]

159. SLIME reaction (SLIMEr_1336)
   [GL0301] TG(18:3(9Z,12Z,15Z)/16:3(7Z,10Z,13Z)/16:3(7Z,10Z,13Z)) [plastoglobuli] → 2 FA 16:3(7Z,10Z,13Z) chain [chloroplast] + FA 18:3(9Z,12Z,15Z) chain [chloroplast] + TG backbone [chloroplast]

160. SLIME reaction (SLIMEr_1339)
   [GL0301] TG(18:1(9Z)/16:0/18:0) [plastoglobuli] → FA 16:0 chain [chloroplast] + FA 18:0 chain [chloroplast] + FA 18:1(9Z) chain [chloroplast] + TG backbone [chloroplast]

161. SLIME reaction (SLIMEr_1343)
   [GL0301] TG(18:1(9Z)/16:1(7Z)/18:0) [plastoglobuli] → FA 16:1(7Z) chain [chloroplast] + FA 18:0 chain [chloroplast] + FA 18:1(9Z) chain [chloroplast] + TG backbone [chloroplast]

162. SLIME reaction (SLIMEr_1345)
   [GL0301] TG(18:1(9Z)/16:0/18:1(9Z)) [plastoglobuli] → FA 16:0 chain [chloroplast] + 2 FA 18:1(9Z) chain [chloroplast] + TG backbone [chloroplast]

163. SLIME reaction (SLIMEr_1348)
   [GL0301] TG(16:0_18:1(9Z)_18:2(9Z,12Z)) [plastoglobuli] → FA 16:0 chain [chloroplast] + FA 18:1(9Z) chain [chloroplast] + FA 18:2(9Z,12Z) chain [chloroplast] + TG backbone [chloroplast]

164. SLIME reaction (SLIMEr_1350)
   [GL0301] TG(16:0/18:3(9Z,12Z,15Z)/18:0) [plastoglobuli] → FA 16:0 chain [chloroplast] + FA 18:0 chain [chloroplast] + FA 18:3(9Z,12Z,15Z) chain [chloroplast] + TG backbone [chloroplast]

165. SLIME reaction (SLIMEr_1351)
   [GL0301] TG(18:1(9Z)/16:2(7Z,10Z)/18:0) [plastoglobuli] → FA 16:2(7Z,10Z) chain [chloroplast] + FA 18:0 chain [chloroplast] + FA 18:1(9Z) chain [chloroplast] + TG backbone [chloroplast]

166. SLIME reaction (SLIMEr_1352)
   [GL0301] TG(18:2(9Z,12Z)/16:1(7Z)/18:0) [plastoglobuli] → FA 16:1(7Z) chain [chloroplast] + FA 18:0 chain [chloroplast] + FA 18:2(9Z,12Z) chain [chloroplast] + TG backbone [chloroplast]

167. SLIME reaction (SLIMEr_1353)
   [GL0301] TG(18:1(9Z)/16:1(7Z)/18:1(9Z)) [plastoglobuli] → FA 16:1(7Z) chain [chloroplast] + 2 FA 18:1(9Z) chain [chloroplast] + TG backbone [chloroplast]

168. SLIME reaction (SLIMEr_1355)
   [GL0301] TG(18:2(9Z,12Z)/18:2(9Z,12Z)/16:0) [plastoglobuli] → FA 16:0 chain [chloroplast] + 2 FA 18:2(9Z,12Z) chain [chloroplast] + TG backbone [chloroplast]

169. SLIME reaction (SLIMEr_1357)
   [GL0301] TG(16:1(7Z)_18:1(9Z)_18:2(9Z,12Z)) [plastoglobuli] → FA 16:1(7Z) chain [chloroplast] + FA 18:1(9Z) chain [chloroplast] + FA 18:2(9Z,12Z) chain [chloroplast] + TG backbone [chloroplast]

170. SLIME reaction (SLIMEr_1358)
   [GL0301] TG(18:2(9Z,12Z)/16:2(7Z,10Z)/18:0) [plastoglobuli] → FA 16:2(7Z,10Z) chain [chloroplast] + FA 18:0 chain [chloroplast] + FA 18:2(9Z,12Z) chain [chloroplast] + TG backbone [chloroplast]

171. SLIME reaction (SLIMEr_1359)
   [GL0301] TG(16:0_18:1(9Z)_18:3(9Z,12Z,15Z)) [plastoglobuli] → FA 16:0 chain [chloroplast] + FA 18:1(9Z) chain [chloroplast] + FA 18:3(9Z,12Z,15Z) chain [chloroplast] + TG backbone [chloroplast]

172. SLIME reaction (SLIMEr_1360)
   [GL0301] TG(18:1(9Z)/16:2(7Z,10Z)/18:1(9Z)) [plastoglobuli] → FA 16:2(7Z,10Z) chain [chloroplast] + 2 FA 18:1(9Z) chain [chloroplast] + TG backbone [chloroplast]

173. SLIME reaction (SLIMEr_1362)
   [GL0301] TG(16:0_18:2(9Z,12Z)_18:3(9Z,12Z,15Z)) [plastoglobuli] → FA 16:0 chain [chloroplast] + FA 18:2(9Z,12Z) chain [chloroplast] + FA 18:3(9Z,12Z,15Z) chain [chloroplast] + TG backbone [chloroplast]

174. SLIME reaction (SLIMEr_1363)
   [GL0301] TG(16:1(7Z)_18:2(9Z,12Z)_18:2(9Z,12Z)) [plastoglobuli] → FA 16:1(7Z) chain [chloroplast] + 2 FA 18:2(9Z,12Z) chain [chloroplast] + TG backbone [chloroplast]

175. SLIME reaction (SLIMEr_1364)
   [GL0301] TG(16:2(7Z,10Z)_18:1(9Z)_18:2(9Z,12Z)) [plastoglobuli] → FA 16:2(7Z,10Z) chain [chloroplast] + FA 18:1(9Z) chain [chloroplast] + FA 18:2(9Z,12Z) chain [chloroplast] + TG backbone [chloroplast]

176. SLIME reaction (SLIMEr_1365)
   [GL0301] TG(18:2(9Z,12Z)/16:3(7Z,10Z,13Z)/18:0) [plastoglobuli] → FA 16:3(7Z,10Z,13Z) chain [chloroplast] + FA 18:0 chain [chloroplast] + FA 18:2(9Z,12Z) chain [chloroplast] + TG backbone [chloroplast]

177. SLIME reaction (SLIMEr_1366)
   [GL0301] TG(18:3(9Z,12Z,15Z)/16:2(7Z,10Z)/18:0) [plastoglobuli] → FA 16:2(7Z,10Z) chain [chloroplast] + FA 18:0 chain [chloroplast] + FA 18:3(9Z,12Z,15Z) chain [chloroplast] + TG backbone [chloroplast]

178. SLIME reaction (SLIMEr_1367)
   [GL0301] TG(18:1(9Z)/16:1(7Z)/18:3(9Z,12Z,15Z)) [plastoglobuli] → FA 16:1(7Z) chain [chloroplast] + FA 18:1(9Z) chain [chloroplast] + FA 18:3(9Z,12Z,15Z) chain [chloroplast] + TG backbone [chloroplast]

179. SLIME reaction (SLIMEr_1369)
   [GL0301] TG(16:0_18:3(9Z,12Z,15Z)_18:3(9Z,12Z,15Z)) [plastoglobuli] → FA 16:0 chain [chloroplast] + 2 FA 18:3(9Z,12Z,15Z) chain [chloroplast] + TG backbone [chloroplast]

180. SLIME reaction (SLIMEr_1370)
   [GL0301] TG(16:1(7Z)_18:2(9Z,12Z)_18:3(9Z,12Z,15Z)) [plastoglobuli] → FA 16:1(7Z) chain [chloroplast] + FA 18:2(9Z,12Z) chain [chloroplast] + FA 18:3(9Z,12Z,15Z) chain [chloroplast] + TG backbone [chloroplast]

181. SLIME reaction (SLIMEr_1371)
   [GL0301] TG(16:2(7Z,10Z)_18:2(9Z,12Z)_18:2(9Z,12Z)) [plastoglobuli] → FA 16:2(7Z,10Z) chain [chloroplast] + 2 FA 18:2(9Z,12Z) chain [chloroplast] + TG backbone [chloroplast]

182. SLIME reaction (SLIMEr_1372)
   [GL0301] TG(16:3(7Z,10Z,13Z)_18:1(9Z)_18:2(9Z,12Z)) [plastoglobuli] → FA 16:3(7Z,10Z,13Z) chain [chloroplast] + FA 18:1(9Z) chain [chloroplast] + FA 18:2(9Z,12Z) chain [chloroplast] + TG backbone [chloroplast]

183. SLIME reaction (SLIMEr_1373)
   [GL0301] TG(18:3(9Z,12Z,15Z)/16:3(7Z,10Z,13Z)/18:0) [plastoglobuli] → FA 16:3(7Z,10Z,13Z) chain [chloroplast] + FA 18:0 chain [chloroplast] + FA 18:3(9Z,12Z,15Z) chain [chloroplast] + TG backbone [chloroplast]

184. SLIME reaction (SLIMEr_1374)
   [GL0301] TG(16:2(7Z,10Z)_18:1(9Z)_18:3(9Z,12Z,15Z)) [plastoglobuli] → FA 16:2(7Z,10Z) chain [chloroplast] + FA 18:1(9Z) chain [chloroplast] + FA 18:3(9Z,12Z,15Z) chain [chloroplast] + TG backbone [chloroplast]

185. SLIME reaction (SLIMEr_1375)
   [GL0301] TG(18:3(9Z,12Z,15Z)/18:3(9Z,12Z,15Z)/16:1(7Z)) [plastoglobuli] → FA 16:1(7Z) chain [chloroplast] + 2 FA 18:3(9Z,12Z,15Z) chain [chloroplast] + TG backbone [chloroplast]

186. SLIME reaction (SLIMEr_1376)
   [GL0301] TG(16:2(7Z,10Z)_18:2(9Z,12Z)_18:3(9Z,12Z,15Z)) [plastoglobuli] → FA 16:2(7Z,10Z) chain [chloroplast] + FA 18:2(9Z,12Z) chain [chloroplast] + FA 18:3(9Z,12Z,15Z) chain [chloroplast] + TG backbone [chloroplast]

187. SLIME reaction (SLIMEr_1377)
   [GL0301] TG(16:3(7Z,10Z,13Z)_18:2(9Z,12Z)_18:2(9Z,12Z)) [plastoglobuli] → FA 16:3(7Z,10Z,13Z) chain [chloroplast] + 2 FA 18:2(9Z,12Z) chain [chloroplast] + TG backbone [chloroplast]

188. SLIME reaction (SLIMEr_1378)
   [GL0301] TG(18:3(9Z,12Z,15Z)/16:3(7Z,10Z,13Z)/18:1(9Z)) [plastoglobuli] → FA 16:3(7Z,10Z,13Z) chain [chloroplast] + FA 18:1(9Z) chain [chloroplast] + FA 18:3(9Z,12Z,15Z) chain [chloroplast] + TG backbone [chloroplast]

189. SLIME reaction (SLIMEr_1379)
   [GL0301] TG(16:2(7Z,10Z)_18:3(9Z,12Z,15Z)_18:3(9Z,12Z,15Z)) [plastoglobuli] → FA 16:2(7Z,10Z) chain [chloroplast] + 2 FA 18:3(9Z,12Z,15Z) chain [chloroplast] + TG backbone [chloroplast]

190. SLIME reaction (SLIMEr_1380)
   [GL0301] TG(16:3(7Z,10Z,13Z)_18:2(9Z,12Z)_18:3(9Z,12Z,15Z)) [plastoglobuli] → FA 16:3(7Z,10Z,13Z) chain [chloroplast] + FA 18:2(9Z,12Z) chain [chloroplast] + FA 18:3(9Z,12Z,15Z) chain [chloroplast] + TG backbone [chloroplast]

191. SLIME reaction (SLIMEr_1381)
   [GL0301] TG(16:3(7Z,10Z,13Z)_18:3(9Z,12Z,15Z)_18:3(9Z,12Z,15Z)) [plastoglobuli] → FA 16:3(7Z,10Z,13Z) chain [chloroplast] + 2 FA 18:3(9Z,12Z,15Z) chain [chloroplast] + TG backbone [chloroplast]

192. SLIME reaction (SLIMEr_1394)
   [GL0301] TG(18:1(9Z)/18:2(9Z,12Z)/18:0) [plastoglobuli] → FA 18:0 chain [chloroplast] + FA 18:1(9Z) chain [chloroplast] + FA 18:2(9Z,12Z) chain [chloroplast] + TG backbone [chloroplast]

193. SLIME reaction (SLIMEr_1402)
   [GL0301] TG(18:2(9Z,12Z)/18:2(9Z,12Z)/18:0) [plastoglobuli] → FA 18:0 chain [chloroplast] + 2 FA 18:2(9Z,12Z) chain [chloroplast] + TG backbone [chloroplast]

194. SLIME reaction (SLIMEr_1404)
   [GL0301] TG(18:1(9Z)/18:2(9Z,12Z)/18:1(9Z)) [plastoglobuli] → 2 FA 18:1(9Z) chain [chloroplast] + FA 18:2(9Z,12Z) chain [chloroplast] + TG backbone [chloroplast]

195. SLIME reaction (SLIMEr_1409)
   [GL0301] TG(18:2(9Z,12Z)/18:3(9Z,12Z,15Z)/18:0) [plastoglobuli] → FA 18:0 chain [chloroplast] + FA 18:2(9Z,12Z) chain [chloroplast] + FA 18:3(9Z,12Z,15Z) chain [chloroplast] + TG backbone [chloroplast]

196. SLIME reaction (SLIMEr_1411)
   [GL0301] TG(18:1(9Z)_18:2(9Z,12Z)_18:2(9Z,12Z)) [plastoglobuli] → FA 18:1(9Z) chain [chloroplast] + 2 FA 18:2(9Z,12Z) chain [chloroplast] + TG backbone [chloroplast]

197. SLIME reaction (SLIMEr_1415)
   [GL0301] TG(18:3(9Z,12Z,15Z)/18:3(9Z,12Z,15Z)/18:0) [plastoglobuli] → FA 18:0 chain [chloroplast] + 2 FA 18:3(9Z,12Z,15Z) chain [chloroplast] + TG backbone [chloroplast]

198. SLIME reaction (SLIMEr_1417)
   [GL0301] TG(18:1(9Z)_18:2(9Z,12Z)_18:3(9Z,12Z,15Z)) [plastoglobuli] → FA 18:1(9Z) chain [chloroplast] + FA 18:2(9Z,12Z) chain [chloroplast] + FA 18:3(9Z,12Z,15Z) chain [chloroplast] + TG backbone [chloroplast]

199. SLIME reaction (SLIMEr_1419)
   [GL0301] TG(18:2(9Z,12Z)/18:2(9Z,12Z)/18:2(9Z,12Z)) [plastoglobuli] → 3 FA 18:2(9Z,12Z) chain [chloroplast] + TG backbone [chloroplast]

200. SLIME reaction (SLIMEr_1421)
   [GL0301] TG(18:3(9Z,12Z,15Z)/18:3(9Z,12Z,15Z)/18:1(9Z)) [plastoglobuli] → FA 18:1(9Z) chain [chloroplast] + 2 FA 18:3(9Z,12Z,15Z) chain [chloroplast] + TG backbone [chloroplast]

201. SLIME reaction (SLIMEr_1423)
   [GL0301] TG(18:2(9Z,12Z)_18:2(9Z,12Z)_18:3(9Z,12Z,15Z)) [plastoglobuli] → 2 FA 18:2(9Z,12Z) chain [chloroplast] + FA 18:3(9Z,12Z,15Z) chain [chloroplast] + TG backbone [chloroplast]

202. SLIME reaction (SLIMEr_1425)
   [GL0301] TG(18:2(9Z,12Z)_18:3(9Z,12Z,15Z)_18:3(9Z,12Z,15Z)) [plastoglobuli] → FA 18:2(9Z,12Z) chain [chloroplast] + 2 FA 18:3(9Z,12Z,15Z) chain [chloroplast] + TG backbone [chloroplast]

203. SLIME reaction (SLIMEr_1427)
   [GL0301] TG(18:3(9Z,12Z,15Z)/18:3(9Z,12Z,15Z)/18:3(9Z,12Z,15Z)) [plastoglobuli] → 3 FA 18:3(9Z,12Z,15Z) chain [chloroplast] + TG backbone [chloroplast]

204. SLIME reaction (SLIMEr_1628)
   [FA0101] FA 16:1(7Z) [chloroplastMembrane] → FA 16:1(7Z) chain [chloroplast] + fatty acid backbone [chloroplast]

205. SLIME reaction (SLIMEr_1629)
   [FA0101] FA 16:2(7Z,10Z) [chloroplastMembrane] → FA 16:2(7Z,10Z) chain [chloroplast] + fatty acid backbone [chloroplast]

206. SLIME reaction (SLIMEr_1630)
   [FA0101] FA 16:3(7Z,10Z,13Z) [chloroplastMembrane] → FA 16:3(7Z,10Z,13Z) chain [chloroplast] + fatty acid backbone [chloroplast]

207. SLIME reaction (SLIMEr_1631)
   [FA0101] FA 18:2(9Z,12Z) [chloroplastMembrane] → FA 18:2(9Z,12Z) chain [chloroplast] + fatty acid backbone [chloroplast]

208. SLIME reaction (SLIMEr_1632)
   [FA0101] FA 18:3(9Z,12Z,15Z) [chloroplastMembrane] → FA 18:3(9Z,12Z,15Z) chain [chloroplast] + fatty acid backbone [chloroplast]

209. SLIME reaction (SLIMEr_269)
   [PR010401] Chlorophyll_a → Chlorophyll backbone + Chlorophyll-a chain + Phytyl chain  (chloroplast)

210. SLIME reaction (SLIMEr_270)
   [PR010401] Chlorophyll_b → Chlorophyll backbone + Chlorophyll-b chain + Phytyl chain  (chloroplast)